Pathway: Biosynthesis of secondary metabolites - Streptomyces sp. JL1001
KEGG pathway stpj01110
Organism: Streptomyces sp. JL1001 (Prokaryotes > Bacteria > Actinomycetota > Streptomyces)
Projected from a reference pathway through KEGG orthologs, so not all of it need apply to this organism.
Only part of this genome's gene assignments is listed here.
Class: Pathway map

[Ornithine-ammonia cycle (module M00978, complete in this genome)]
Step 1: Ammonia <=> L-Glutamine. Reaction R00253.
Step 2: L-Glutamine <=> Carbamoyl phosphate. 2 ATP + L-Glutamine + HCO3- + H2O <=> 2 ADP + Orthophosphate + L-Glutamate + Carbamoyl phosphate (R00575, EC 6.3.5.5). Catalysed by carbamoyl-phosphate synthase large subunit: carB (R1Y80_04940); carbamoyl-phosphate synthase small subunit: carA (R1Y80_04945).
Step 3: Carbamoyl phosphate <=> L-Citrulline. Carbamoyl phosphate + L-Ornithine <=> Orthophosphate + L-Citrulline (R01398, EC 2.1.3.3). Catalysed by ornithine carbamoyltransferase: argF (R1Y80_29230).
Step 4: L-Citrulline <=> N-(L-Arginino)succinate. Reaction R01954.
Step 5: N-(L-Arginino)succinate <=> L-Arginine. N-(L-Arginino)succinate <=> Fumarate + L-Arginine (R01086, EC 4.3.2.1). Catalysed by argininosuccinate lyase: argH (R1Y80_05425).
Step 6: L-Arginine <=> CO2 + Ammonia. Reaction R13308.

[Siroheme biosynthesis, glutamyl-tRNA => siroheme (module M00846, partly present)]
Step 1: L-Glutamyl-tRNA(Glu) <=> (S)-4-Amino-5-oxopentanoate. Reaction R04109.
Step 2: (S)-4-Amino-5-oxopentanoate <=> 5-Aminolevulinate. Reaction R02272.
Step 3: 5-Aminolevulinate <=> Porphobilinogen. 2 5-Aminolevulinate <=> Porphobilinogen + 2 H2O (R00036, EC 4.2.1.24). Catalysed by porphobilinogen synthase: hemB (R1Y80_15675).
Step 4: Porphobilinogen <=> Hydroxymethylbilane. 4 Porphobilinogen + H2O <=> Hydroxymethylbilane + 4 Ammonia (R00084, EC 2.5.1.61). Catalysed by hydroxymethylbilane synthase: hemC (R1Y80_14610), hemC (R1Y80_15685).
Step 5: Hydroxymethylbilane <=> Uroporphyrinogen III. Reaction R03165.
Step 6: Uroporphyrinogen III <=> Precorrin 2. 2 S-Adenosyl-L-methionine + Uroporphyrinogen III <=> 2 S-Adenosyl-L-homocysteine + Precorrin 2 (R03194, EC 2.1.1.107). Catalysed by uroporphyrin-III C-methyltransferase / precorrin-2 dehydrogenase / sirohydrochlorin ferrochelatase: cobA (R1Y80_05340).
Step 7: Precorrin 2 <=> Sirohydrochlorin. Precorrin 2 + NAD+ <=> Sirohydrochlorin + NADH + H+ (R03947, EC 1.3.1.76). Catalysed by uroporphyrin-III C-methyltransferase / precorrin-2 dehydrogenase / sirohydrochlorin ferrochelatase: cobA.
Step 8: Sirohydrochlorin <=> Siroheme. Siroheme + 2 H+ <=> Fe2+ + Sirohydrochlorin (R02864, EC 4.99.1.4). Catalysed by uroporphyrin-III C-methyltransferase / precorrin-2 dehydrogenase / sirohydrochlorin ferrochelatase: cobA.

[Further reactions]
* Pyruvate <=> (S)-2-Acetolactate. (S)-2-Acetolactate + CO2 <=> 2 Pyruvate (R00226, EC 2.2.1.6). Catalysed by acetolactate synthase I/III small subunit: ilvN (R1Y80_26995).
* 2-Oxobutanoate <=> (S)-2-Aceto-2-hydroxybutanoate. Pyruvate + 2-Oxobutanoate <=> (S)-2-Aceto-2-hydroxybutanoate + CO2 (R08648, EC 2.2.1.6). Catalysed by acetolactate synthase I/III small subunit: ilvN.
* L-Histidinol phosphate <=> L-Histidinol. L-Histidinol phosphate + H2O <=> L-Histidinol + Orthophosphate (R03013, EC 3.1.3.15). Catalysed by histidinol-phosphatase: hisN (R1Y80_25255).
* L-Histidinol <=> L-Histidinal. L-Histidinol + NAD+ <=> L-Histidinal + NADH + H+ (R03012, EC 1.1.1.23). Catalysed by histidinol dehydrogenase: hisD (R1Y80_07930).
* L-Histidinal <=> L-Histidine. L-Histidinal + H2O + NAD+ <=> L-Histidine + NADH + H+ (R01163, EC 1.1.1.23). Catalysed by histidinol dehydrogenase: hisD.
* L-Glutamate <=> L-Glutamyl-tRNA(Glu). tRNA(Glu) + L-Glutamate + ATP <=> L-Glutamyl-tRNA(Glu) + Diphosphate + AMP (R05578, EC 6.1.1.17). Catalysed by glutamyl-tRNA synthetase: gltX (R1Y80_27385).
* Uroporphyrinogen III <=> Coproporphyrinogen III. Uroporphyrinogen III <=> Coproporphyrinogen III + 4 CO2 (R03197, EC 4.1.1.37). Catalysed by uroporphyrinogen decarboxylase: hemE (R1Y80_29810).
* Glycine <=> Ammonia. Glycine + Tetrahydrofolate + NAD+ <=> 5,10-Methylenetetrahydrofolate + Ammonia + CO2 + NADH + H+ (R01221, EC 1.4.1.27). Catalysed by dihydrolipoyl dehydrogenase: lpdA (R1Y80_08535); glycine cleavage system T protein (aminomethyltransferase): gcvT (R1Y80_26780).
* 5-Amino-6-(1-D-ribitylamino)uracil + L-3,4-Dihydroxybutan-2-one 4-phosphate <=> 6,7-Dimethyl-8-(D-ribityl)lumazine. 5-Amino-6-(1-D-ribitylamino)uracil + L-3,4-Dihydroxybutan-2-one 4-phosphate <=> 6,7-Dimethyl-8-(D-ribityl)lumazine + 2 H2O + Orthophosphate (R04457, EC 2.5.1.78). Catalysed by 6,7-dimethyl-8-ribityllumazine synthase: ribH (R1Y80_04785).
* 1-Deoxy-D-xylulose 5-phosphate <=> 2-C-Methyl-D-erythritol 4-phosphate. 2-C-Methyl-D-erythritol 4-phosphate + NADP+ <=> 1-Deoxy-D-xylulose 5-phosphate + NADPH + H+ (R05688, EC 1.1.1.267). Catalysed by 1-deoxy-D-xylulose-5-phosphate reductoisomerase: dxr (R1Y80_27915).
* 2-C-Methyl-D-erythritol 2,4-cyclodiphosphate <=> 1-Hydroxy-2-methyl-2-butenyl 4-diphosphate. 2-C-Methyl-D-erythritol 2,4-cyclodiphosphate + 2 Reduced ferredoxin <=> 1-Hydroxy-2-methyl-2-butenyl 4-diphosphate + H2O + 2 Oxidized ferredoxin (R08689, EC 1.17.7.1). Catalysed by (E)-4-hydroxy-3-methylbut-2-enyl-diphosphate synthase: ispG (R1Y80_27925).
* 2-C-Methyl-D-erythritol 2,4-cyclodiphosphate <=> 1-Hydroxy-2-methyl-2-butenyl 4-diphosphate. 1-Hydroxy-2-methyl-2-butenyl 4-diphosphate + H2O + Oxidized flavodoxin <=> 2-C-Methyl-D-erythritol 2,4-cyclodiphosphate + Reduced flavodoxin (R10859, EC 1.17.7.3). Catalysed by (E)-4-hydroxy-3-methylbut-2-enyl-diphosphate synthase: ispG.
* L-Methionine <=> S-Adenosyl-L-methionine. Orthophosphate + Diphosphate + S-Adenosyl-L-methionine <=> ATP + L-Methionine + H2O (R00177, EC 2.5.1.6). Catalysed by S-adenosylmethionine synthetase: metK (R1Y80_04905), metK (R1Y80_30185).
* (2S,4S)-4-Hydroxy-2,3,4,5-tetrahydrodipicolinate <=> 2,3,4,5-Tetrahydrodipicolinate. 2,3,4,5-Tetrahydrodipicolinate + NAD+ + H2O <=> (2S,4S)-4-Hydroxy-2,3,4,5-tetrahydrodipicolinate + NADH + H+ (R04198, EC 1.17.1.8). Catalysed by 4-hydroxy-tetrahydrodipicolinate reductase: dapB (R1Y80_28125).
* (2S,4S)-4-Hydroxy-2,3,4,5-tetrahydrodipicolinate <=> 2,3,4,5-Tetrahydrodipicolinate. 2,3,4,5-Tetrahydrodipicolinate + NADP+ + H2O <=> (2S,4S)-4-Hydroxy-2,3,4,5-tetrahydrodipicolinate + NADPH + H+ (R04199, EC 1.17.1.8). Catalysed by 4-hydroxy-tetrahydrodipicolinate reductase: dapB.
* LL-2,6-Diaminoheptanedioate <=> meso-2,6-Diaminoheptanedioate (R02735, EC 5.1.1.7). Catalysed by diaminopimelate epimerase: dapF (R1Y80_28385).
* 3-Dehydroquinate <=> 3-Dehydroshikimate. 3-Dehydroquinate <=> 3-Dehydroshikimate + H2O (R03084, EC 4.2.1.10). Catalysed by 3-dehydroquinate dehydratase II: aroQ (R1Y80_04995).
* Isocitrate <=> Glyoxylate. Isocitrate <=> Succinate + Glyoxylate (R00479, EC 4.1.3.1). Catalysed by isocitrate/methylisocitrate lyase: aceA (R1Y80_01470).
* Maltodextrin <=> 1-alpha-D-[(1->4)-alpha-D-Glucosyl](n-1)-alpha-D-glucopyranoside (R01824, EC 5.4.99.15). Catalysed by (1->4)-alpha-D-glucan 1-alpha-D-glucosylmutase: treY (R1Y80_30305).
* 1-alpha-D-[(1->4)-alpha-D-Glucosyl](n-1)-alpha-D-glucopyranoside <=> alpha,alpha-Trehalose. 1-alpha-D-[(1->4)-alpha-D-Glucosyl](n-1)-alpha-D-glucopyranoside + H2O <=> alpha,alpha-Trehalose + Maltodextrin (R11256, EC 3.2.1.141). Catalysed by maltooligosyltrehalose trehalohydrolase: treZ (R1Y80_30265).
* L-Aspartate <=> beta-Alanine. L-Aspartate <=> beta-Alanine + CO2 (R00489, EC 4.1.1.15). Catalysed by glutamate decarboxylase: R1Y80_16105.
* (R)-Pantoate + beta-Alanine <=> Pantothenate. ATP + (R)-Pantoate + beta-Alanine <=> AMP + Diphosphate + Pantothenate (R02473, EC 6.3.2.1). Catalysed by pantoate--beta-alanine ligase: panC (R1Y80_15940).
* L-Homoserine <=> O-Phospho-L-homoserine. ATP + L-Homoserine <=> ADP + O-Phospho-L-homoserine (R01771, EC 2.7.1.39). Catalysed by homoserine kinase: thrB (R1Y80_26025).
* alpha-Isopropylmalate <=> 2-Isopropylmaleate. alpha-Isopropylmalate <=> 2-Isopropylmaleate + H2O (R03968, EC 4.2.1.33). Catalysed by 3-isopropylmalate/(R)-2-methylmalate dehydratase small subunit: leuD (R1Y80_27430).
* (2R,3S)-3-Isopropylmalate <=> 2-Isopropylmaleate. (2R,3S)-3-Isopropylmalate <=> 2-Isopropylmaleate + H2O (R04001, EC 4.2.1.33). Catalysed by 3-isopropylmalate/(R)-2-methylmalate dehydratase small subunit: leuD.
* L-Glutamate + L-Cysteine => gamma-L-Glutamyl-L-cysteine. ATP + L-Glutamate + L-Cysteine <=> ADP + Orthophosphate + gamma-L-Glutamyl-L-cysteine (R00894, EC 6.3.2.2). Catalysed by glutamate---cysteine ligase: egtA (R1Y80_33490).
* gamma-L-Glutamyl-L-cysteine + Hercynine => gamma-L-Glutamyl-S-(hercyn-2-yl)-L-cysteine S-oxide. Hercynine + gamma-L-Glutamyl-L-cysteine + Oxygen <=> gamma-L-Glutamyl-S-(hercyn-2-yl)-L-cysteine S-oxide + H2O (R11013, EC 1.14.99.50). Catalysed by gamma-glutamyl hercynylcysteine S-oxide synthase: egtB (R1Y80_33485).
* Ultra-long-chain mono-unsaturated trans-2-enoyl-[acyl-carrier protein] <=> Ultra-long-chain mono-unsaturated acyl-[acyl-carrier protein]. Ultra-long-chain mono-unsaturated acyl-[acyl-carrier protein] + NAD+ <=> Ultra-long-chain mono-unsaturated trans-2-enoyl-[acyl-carrier protein] + NADH + H+ (R13269, EC 1.3.1.118). Catalysed by meromycolic acid enoyl-[acyl-carrier protein] reductase: fabI (R1Y80_06775).
* Ultra-long-chain di-unsaturated trans-2-enoyl-[acyl-carrier protein] <=> Ultra-long-chain di-unsaturated acyl-[acyl-carrier protein]. Ultra-long-chain di-unsaturated acyl-[acyl-carrier protein] + NAD+ <=> Ultra-long-chain di-unsaturated trans-2-enoyl-[acyl-carrier protein] + NADH + H+ (R13273, EC 1.3.1.118). Catalysed by meromycolic acid enoyl-[acyl-carrier protein] reductase: fabI.
* Phosphoenolpyruvate + Glycerone <=> Pyruvate + Glycerone phosphate (R01012, EC 2.7.1.121). Catalysed by phosphoenolpyruvate---glycerone phosphotransferase subunit DhaK: dhaK (R1Y80_01710).
* Pyruvate <=> Phosphoenolpyruvate. ATP + Pyruvate <=> ADP + Phosphoenolpyruvate (R00200, EC 2.7.1.40). Catalysed by pyruvate kinase: pyk (R1Y80_07600), pyk (R1Y80_26370).
* Pyruvate <=> Acetyl-CoA. Pyruvate + CoA + NAD+ <=> Acetyl-CoA + CO2 + NADH + H+ (R00209, EC 1.2.1.104). Catalysed by pyruvate dehydrogenase E1 component: aceE (R1Y80_08550), aceE (R1Y80_10025); dihydrolipoyl dehydrogenase: lpdA; pyruvate dehydrogenase E2 component (dihydrolipoyllysine-residue acetyltransferase): sucB (R1Y80_08540).
* Sinapyl alcohol <=> Syringyl lignin (R03919, EC 1.11.1.21). Catalysed by catalase-peroxidase: katG (R1Y80_03050).
* Coniferyl alcohol <=> Guaiacyl lignin (R02596, EC 1.11.1.21). Catalysed by catalase-peroxidase: katG.
* 4-Coumaryl alcohol <=> p-Hydroxyphenyl lignin (R04007, EC 1.11.1.21). Catalysed by catalase-peroxidase: katG.
* 3-[(1-Carboxyvinyl)oxy]benzoate <=> 6-Amino-6-deoxyfutalosine. S-Adenosyl-L-methionine + 3-[(1-Carboxyvinyl)oxy]benzoate + H2O <=> 6-Amino-6-deoxyfutalosine + L-Methionine + HCO3- (R10667, EC 2.5.1.120). Catalysed by aminodeoxyfutalosine synthase: mqnE (R1Y80_15435).
* Dehypoxanthine futalosine <=> Cyclic dehypoxanthine futalosine. Dehypoxanthine futalosine + S-Adenosyl-L-methionine <=> Cyclic dehypoxanthine futalosine + 5'-Deoxyadenosine + L-Methionine (R08588, EC 1.21.98.1). Catalysed by cyclic dehypoxanthinyl futalosine synthase: mqnC (R1Y80_21970).
* Cyclic dehypoxanthine futalosine <=> 1,4-Dihydroxy-6-naphthoate. Cyclic dehypoxanthine futalosine <=> 1,4-Dihydroxy-6-naphthoate + Glycerone (R08589, EC 4.1.99.29). Catalysed by 5,8-dihydroxy-2-naphthoate synthase: R1Y80_20950.
* Menaquinone <=> Menaquinol. Menaquinone + H+ + NADH <=> Menaquinol + NAD+ (R02964, EC 1.6.5.2). Catalysed by NAD(P)H dehydrogenase (quinone): wrbA (R1Y80_16100).
* Phylloquinol <=> Phylloquinone. Phylloquinone + NADH + H+ <=> Phylloquinol + NAD+ (R03816, EC 1.6.5.2). Catalysed by NAD(P)H dehydrogenase (quinone): wrbA.
* 2-Oxoglutarate <=> Succinyl-CoA. 2-Oxoglutarate + CoA + NAD+ <=> Succinyl-CoA + CO2 + NADH + H+ (R08549, EC 1.2.1.105). Catalysed by dihydrolipoyl dehydrogenase: lpdA.
* L-Glutamate <=> 2-Oxoglutarate. 2 L-Glutamate + NADP+ <=> L-Glutamine + 2-Oxoglutarate + NADPH + H+ (R00114, EC 1.4.1.13). Catalysed by glutamate synthase (NADPH) large chain: gltB (R1Y80_07770).
* L-Glutamate <=> L-Glutamyl 5-phosphate. ATP + L-Glutamate <=> ADP + L-Glutamyl 5-phosphate (R00239, EC 2.7.2.11). Catalysed by glutamate 5-kinase: proB (R1Y80_11165).
* N-Acetyl-L-glutamate <=> N-Acetyl-L-glutamate 5-phosphate. ATP + N-Acetyl-L-glutamate <=> ADP + N-Acetyl-L-glutamate 5-phosphate (R02649, EC 2.7.2.8). Catalysed by acetylglutamate kinase: argB (R1Y80_05455).
* L-Glutamate + L-Aspartate 4-semialdehyde <=> 2-Oxoglutarate + L-2,4-Diaminobutanoate (R06977, EC 2.6.1.76). Catalysed by diaminobutyrate-2-oxoglutarate transaminase: R1Y80_28415.
* Uroporphyrinogen I <=> Coproporphyrinogen I. Uroporphyrinogen I <=> Coproporphyrinogen I + 4 CO2 (R04972, EC 4.1.1.37). Catalysed by uroporphyrinogen decarboxylase: hemE.
* 3-Phospho-D-glycerate <=> 3-Phosphonooxypyruvate. 3-Phospho-D-glycerate + NAD+ <=> 3-Phosphonooxypyruvate + NADH + H+ (R01513, EC 1.1.1.95). Catalysed by D-3-phosphoglycerate dehydrogenase / 2-oxoglutarate reductase: serA (R1Y80_27005).
* L-Serine <=> Pyruvate. L-Serine <=> Pyruvate + Ammonia (R00220, EC 4.3.1.19). Catalysed by threonine dehydratase: ilvA (R1Y80_23935).
* L-Serine <=> O-Phospho-L-serine. O-Phospho-L-serine + H2O <=> L-Serine + Orthophosphate (R00582, EC 3.1.3.3). Catalysed by phosphoserine phosphatase: serB (R1Y80_06740).
* O-Phospho-L-serine <=> 3-Phosphonooxypyruvate. O-Phospho-L-serine + 2-Oxoglutarate <=> 3-Phosphonooxypyruvate + L-Glutamate (R04173, EC 2.6.1.52). Catalysed by phosphoserine aminotransferase: serC (R1Y80_21330).
* L-Cystathionine <=> L-Cysteine. L-Cystathionine + H2O <=> L-Cysteine + Ammonia + 2-Oxobutanoate (R01001, EC 4.4.1.1). Catalysed by cystathionine gamma-lyase: R1Y80_18485.
* L-Homocysteine <=> L-Methionine. 5-Methyltetrahydropteroyltri-L-glutamate + L-Homocysteine <=> Tetrahydropteroyltri-L-glutamate + L-Methionine (R04405, EC 2.1.1.14). Catalysed by 5-methyltetrahydropteroyltriglutamate--homocysteine methyltransferase: metE (R1Y80_31255).
* L-Homocysteine <=> L-Methionine. S-Methyl-L-methionine + L-Homocysteine <=> 2 L-Methionine (R11063, EC 2.1.1.10). Catalysed by homocysteine S-methyltransferase: mmuM (R1Y80_29210).
* Ammonia <=> L-Glutamine. L-Glutamine + H2O <=> L-Glutamate + Ammonia (R00256, EC 3.5.1.2, 6.3.5.5). Catalysed by carbamoyl-phosphate synthase large subunit: carB; carbamoyl-phosphate synthase small subunit: carA; phosphoribosylformylglycinamidine synthase subunit PurQ / glutaminase: purQ (R1Y80_17320).
* ATP + Glycerol <=> ADP + sn-Glycerol 3-phosphate (R00847, EC 2.7.1.30). Catalysed by glycerol kinase: glpK (R1Y80_02935), glpK (R1Y80_05885).
* ADP <=> ATP. ATP + NDP <=> ADP + Nucleoside triphosphate (R00331, EC 2.7.4.6). Catalysed by nucleoside-diphosphate kinase: ndk (R1Y80_11285).
* N-Acetyl-L-glutamate 5-semialdehyde <=> N-Acetyl-L-glutamate 5-phosphate. N-Acetyl-L-glutamate 5-semialdehyde + Orthophosphate + NADP+ <=> N-Acetyl-L-glutamate 5-phosphate + NADPH + H+ (R03443, EC 1.2.1.38). Catalysed by N-acetyl-gamma-glutamyl-phosphate reductase: argC (R1Y80_05465).
* D-Glyceraldehyde 3-phosphate <=> Glycerone phosphate (R01015, EC 5.3.1.1). Catalysed by triosephosphate isomerase (TIM): tpiA (R1Y80_07310).
* D-Fructose 6-phosphate <=> D-Fructose 1,6-bisphosphate. D-Fructose 1,6-bisphosphate + H2O <=> D-Fructose 6-phosphate + Orthophosphate (R00762, EC 3.1.3.11). Catalysed by fructose-1,6-bisphosphatase II: glpX (R1Y80_24380).
* 2-Oxoadipate <=> Glutaryl-CoA. 2-Oxoadipate + CoA + NAD+ <=> Glutaryl-CoA + CO2 + NADH + H+ (R01933, EC 1.2.1.-). Catalysed by dihydrolipoyl dehydrogenase: lpdA.
* Agmatine <=> N-Carbamoylputrescine. Agmatine + H2O <=> N-Carbamoylputrescine + Ammonia (R01416, EC 3.5.3.12). Catalysed by agmatine deiminase: R1Y80_27090.
* D-Glucose 1-phosphate <=> alpha-D-Glucose 6-phosphate (R00959, EC 5.4.2.2). Catalysed by phosphoglucomutase: pgm (R1Y80_01450).
* beta-D-Glucose 6-phosphate <=> D-Glucono-1,5-lactone 6-phosphate. beta-D-Glucose 6-phosphate + NADP+ <=> D-Glucono-1,5-lactone 6-phosphate + NADPH + H+ (R02736, EC 1.1.1.363, 1.1.1.49). Catalysed by glucose-6-phosphate 1-dehydrogenase: zwf (R1Y80_07265).
* D-Glucono-1,5-lactone 6-phosphate <=> 6-Phospho-D-gluconate. D-Glucono-1,5-lactone 6-phosphate + H2O <=> 6-Phospho-D-gluconate (R02035, EC 3.1.1.31). Catalysed by 6-phosphogluconolactonase: pgl (R1Y80_07275).
* 6-Phospho-D-gluconate <=> D-Ribulose 5-phosphate. 6-Phospho-D-gluconate + NADP+ <=> D-Ribulose 5-phosphate + CO2 + NADPH + H+ (R01528, EC 1.1.1.44). Catalysed by 6-phosphogluconate dehydrogenase: gnd (R1Y80_18265), gndA (R1Y80_33120).
* 6-Phospho-D-gluconate <=> D-Ribulose 5-phosphate. 6-Phospho-D-gluconate + NAD+ <=> D-Ribulose 5-phosphate + CO2 + NADH + H+ (R10221, EC 1.1.1.343). Catalysed by 6-phosphogluconate dehydrogenase: gnd, gndA.
* beta-D-Glucose 6-phosphate <=> D-Glucono-1,5-lactone 6-phosphate. beta-D-Glucose 6-phosphate + NAD+ <=> D-Glucono-1,5-lactone 6-phosphate + NADH + H+ (R10907, EC 1.1.1.363). Catalysed by glucose-6-phosphate 1-dehydrogenase: zwf.
* D-Glucose 1-phosphate <=> D-Glucose 6-phosphate (R08639, EC 5.4.2.2). Catalysed by phosphoglucomutase: pgm.
* Starch <=> D-Glucose 1-phosphate. Starch + Orthophosphate <=> Amylose + D-Glucose 1-phosphate (R02111, EC 2.4.1.1). Catalysed by 4-alpha-glucanotransferase: malQ (R1Y80_11540).
* Succinate <=> Succinyl-CoA. ATP + Succinate + CoA <=> ADP + Orthophosphate + Succinyl-CoA (R00405, EC 6.2.1.5). Catalysed by succinyl-CoA synthetase alpha subunit: sucD (R1Y80_23255); succinyl-CoA synthetase beta subunit: sucC (R1Y80_23250).
* L-Threonine <=> 2-Oxobutanoate. L-Threonine <=> 2-Oxobutanoate + Ammonia (R00996, EC 4.3.1.19). Catalysed by threonine dehydratase: ilvA.
* Penicillin <=> 6-Aminopenicillanate. Penicillin + H2O <=> Carboxylate + 6-Aminopenicillanate (R02170, EC 3.5.1.11). Catalysed by penicillin G amidase: R1Y80_14825.
* IMP <=> 1-(5'-Phosphoribosyl)-5-formamido-4-imidazolecarboxamide. IMP + H2O <=> 1-(5'-Phosphoribosyl)-5-formamido-4-imidazolecarboxamide (R01127, EC 3.5.4.10). Catalysed by phosphoribosylaminoimidazolecarboxamide formyltransferase / IMP cyclohydrolase: purH (R1Y80_23280).
* Xanthosine 5'-phosphate <=> Xanthine. Xanthosine 5'-phosphate + Diphosphate <=> Xanthine + 5-Phospho-alpha-D-ribose 1-diphosphate (R02142, EC 2.4.2.8). Catalysed by hypoxanthine phosphoribosyltransferase: hpt (R1Y80_16055).
* Sulfate <=> Adenylyl sulfate. ATP + Sulfate <=> Diphosphate + Adenylyl sulfate (R00529, EC 2.7.7.4). Catalysed by sulfate adenylyltransferase subunit 2: cysD (R1Y80_30440).
* 5-Phosphoribosylamine <=> 5-Phospho-alpha-D-ribose 1-diphosphate. 5-Phosphoribosylamine + Diphosphate + L-Glutamate <=> L-Glutamine + 5-Phospho-alpha-D-ribose 1-diphosphate + H2O (R01072, EC 2.4.2.14). Catalysed by amidophosphoribosyltransferase: purF (R1Y80_17290).
* beta-D-Glucose <=> beta-D-Glucose 6-phosphate. Polyphosphate + beta-D-Glucose <=> Polyphosphate + beta-D-Glucose 6-phosphate (R02187, EC 2.7.1.63). Catalysed by polyphosphate glucokinase: R1Y80_24415.
* alpha-D-Glucose <=> alpha-D-Glucose 6-phosphate. Polyphosphate + alpha-D-Glucose <=> Polyphosphate + alpha-D-Glucose 6-phosphate (R02189, EC 2.7.1.63). Catalysed by polyphosphate glucokinase: R1Y80_24415.
* 5'-Phosphoribosyl-N-formylglycinamide <=> 2-(Formamido)-N1-(5'-phosphoribosyl)acetamidine. ATP + 5'-Phosphoribosyl-N-formylglycinamide + L-Glutamine + H2O <=> ADP + Orthophosphate + 2-(Formamido)-N1-(5'-phosphoribosyl)acetamidine + L-Glutamate (R04463, EC 6.3.5.3). Catalysed by phosphoribosylformylglycinamidine synthase subunit PurS: purS (R1Y80_17325); phosphoribosylformylglycinamidine synthase subunit PurQ / glutaminase: purQ; phosphoribosylformylglycinamidine synthase subunit PurL: purL (R1Y80_17315).
* 2-(Formamido)-N1-(5'-phosphoribosyl)acetamidine <=> Aminoimidazole ribotide. ATP + 2-(Formamido)-N1-(5'-phosphoribosyl)acetamidine <=> ADP + Orthophosphate + Aminoimidazole ribotide (R04208, EC 6.3.3.1). Catalysed by phosphoribosylformylglycinamidine cyclo-ligase: purM (R1Y80_17285).
* 1-(5'-Phosphoribosyl)-5-amino-4-(N-succinocarboxamide)-imidazole <=> 1-(5'-Phosphoribosyl)-5-amino-4-imidazolecarboxamide. 1-(5'-Phosphoribosyl)-5-amino-4-(N-succinocarboxamide)-imidazole <=> Fumarate + 1-(5'-Phosphoribosyl)-5-amino-4-imidazolecarboxamide (R04559, EC 4.3.2.2). Catalysed by adenylosuccinate lyase: purB (R1Y80_03720).
* 1-(5'-Phosphoribosyl)-5-amino-4-imidazolecarboxamide <=> 1-(5'-Phosphoribosyl)-5-formamido-4-imidazolecarboxamide. 10-Formyltetrahydrofolate + 1-(5'-Phosphoribosyl)-5-amino-4-imidazolecarboxamide <=> Tetrahydrofolate + 1-(5'-Phosphoribosyl)-5-formamido-4-imidazolecarboxamide (R04560, EC 2.1.2.3). Catalysed by phosphoribosylaminoimidazolecarboxamide formyltransferase / IMP cyclohydrolase: purH.
* Butanoyl-CoA <=> Crotonoyl-CoA. Butanoyl-CoA + NADP+ <=> Crotonoyl-CoA + NADPH + H+ (R09738, EC 1.3.1.86). Catalysed by crotonyl-CoA reductase: ccrA (R1Y80_31555).
* Links Very-long-chain acyl-[acyl-carrier protein] and Very-long-chain trans-2-enoyl-[acyl-carrier protein]. Very-long-chain acyl-[acyl-carrier protein] + NAD+ <=> Very-long-chain trans-2-enoyl-[acyl-carrier protein] + NADH + H+ (R13265, EC 1.3.1.118). Catalysed by meromycolic acid enoyl-[acyl-carrier protein] reductase: fabI.
* (S)-3-Methyl-2-oxopentanoic acid + Enzyme N6-(lipoyl)lysine <=> [Dihydrolipoyllysine-residue (2-methylpropanoyl)transferase] S-(2-methylbutanoyl)dihydrolipoyllysine + CO2 (R04225, EC 1.2.4.4). Catalysed by 2-oxoisovalerate dehydrogenase E1 component subunit alpha: pdhA (R1Y80_17895), pdhA (R1Y80_17980).
* Enzyme N6-(dihydrolipoyl)lysine + NAD+ <=> Enzyme N6-(lipoyl)lysine + NADH + H+ (R07618, EC 1.8.1.4). Catalysed by dihydrolipoyl dehydrogenase: lpdA.
* Long-chain acyl-[acyl-carrier protein] + NAD+ <=> Long-chain trans-2-enoyl-[acyl-carrier protein] + NADH + H+ (R13261, EC 1.3.1.118). Catalysed by meromycolic acid enoyl-[acyl-carrier protein] reductase: fabI.

[Other genes on the map]
* ppdK (R1Y80_10650): pyruvate, orthophosphate dikinase [K01006; EC 2.7.9.1]

[Modules complete in this genome]
* Histidine biosynthesis, PRPP => histidine (M00026)
* Glyoxylate cycle (M00012)
* C5 isoprenoid biosynthesis, non-mevalonate pathway (M00096)
* Ornithine-ammonia cycle (M00978)
